Lactobacillus rhamnosus strain Lrh33 (Tjmoutinho/Lactobacillus): Tryptophan metabolism
Organism: Lacticaseibacillus rhamnosus
4 reactions and 3 genes.
The model file names no subsystems; reactions are grouped by the subsystem or pathway that their identifiers have in BiGG, VMH, KEGG or MetaCyc, so a group may be only a fragment of its pathway.

reaction | equation | compartment | EC | gene rule | PMID
rxn03366_c: rxn03366 | H2O + NADP + 5-(2'-Formylethyl)-4,6-dihydroxypicolinate <-> NADPH + 2 H+ + 5-(2'-Carboxyethyl)-4,6-dihydroxypicolinate | cytosol | 1.2.1.- | 47715_._171_._peg_._2825 | -
rxn03365_c: rxn03365 | H2O + NAD + 5-(2'-Formylethyl)-4,6-dihydroxypicolinate <-> NADH + 2 H+ + 5-(2'-Carboxyethyl)-4,6-dihydroxypicolinate | cytosol | 1.2.1.- | 47715_._171_._peg_._2825 | -
rxn01418_c: 2-oxoadipate dehydrogenase complex | NAD + CoA + H+ + 2-Oxoadipate <-> NADH + CO2 + Glutaryl-CoA | cytosol | 1.2.4.2, 1.8.1.4, 2.3.1.61 | 47715_._171_._peg_._1852 | -
rxn02222_c: Indole-3-acetamide amidohydrolase | H2O + Indole-3-acetamide -> NH3 + Indoleacetate | cytosol | 3.5.1.4 | 47715_._171_._peg_._3238 | -